KBase model GCF_000165715.2: Histidine metabolism
Organism: Rubinisphaera brasiliensis DSM 5305
12 reactions and 14 genes.
The model file names no subsystems; reactions are grouped by the subsystem or pathway that their identifiers have in BiGG, VMH, KEGG or MetaCyc, so a group may be only a fragment of its pathway.

1. 5-Amino-2-oxopentanoate:2-oxoglutarate aminotransferase (rxn02320_c0), EC 2.6.1.9
   2-Oxoglutarate + L-histidinol-phosphate ⇌ L-Glutamate + imidazole acetol-phosphate  (cytosol)
   Genes: PLABR_RS04395
   KEGG R03243

2. 1-(5-phospho-D-ribosyl)-ATP:diphosphate phospho-alpha-D-ribosyl-transferase (rxn00789_c0), EC 2.4.2.17
   ATP + PRPP → PPi + H+ + Phosphoribosyl-ATP  (cytosol)
   Genes: PLABR_RS09650
   KEGG R01071

3. Phosphoribosyl-ATP pyrophosphohydrolase (rxn02834_c0), EC 3.6.1.31
   H2O + Phosphoribosyl-ATP → PPi + 2 H+ + Phosphoribosyl-AMP  (cytosol)
   Genes: PLABR_RS00820
   KEGG R04035

4. 1-(5-phospho-D-ribosyl)-AMP 1,6-hydrolase (rxn02835_c0), EC 3.5.4.19
   H2O + Phosphoribosyl-AMP ⇌ phosphoribosylformiminoaicar-phosphate  (cytosol)
   Genes: PLABR_RS00820
   KEGG R04037

5. N-(5'-Phospho-D-ribosylformimino)-5-amino-1- (5''-phospho-D-ribosyl)-4-imidazolecarboxamide ketol-isomerase (rxn03175_c0), EC 5.3.1.16
   H+ + phosphoribosylformiminoaicar-phosphate ⇌ phosphoribulosylformimino-AICAR-phosphate  (cytosol)
   Genes: PLABR_RS17655
   KEGG R04640

6. Imidazole-glycerol-3-phosphate synthase (rxn03135_c0), EC 2.4.2.-, 4.1.3.-, 4.3.2.10
   L-Glutamine + phosphoribulosylformimino-AICAR-phosphate → L-Glutamate + 2 H+ + D-erythro-imidazol-glycerol-phosphate + AICAR  (cytosol)
   Genes: PLABR_RS17650 and PLABR_RS03120
   KEGG R04558

7. D-erythro-1-(Imidazol-4-yl)glycerol 3-phosphate hydro-lyase (rxn02473_c0), EC 4.2.1.19
   D-erythro-imidazol-glycerol-phosphate → H2O + imidazole acetol-phosphate  (cytosol)
   Genes: PLABR_RS17005
   KEGG R03457

8. L-Histidinol-phosphate phosphohydrolase (rxn02160_c0), EC 3.1.3.15
   H2O + L-histidinol-phosphate → Phosphate + L-Histidinol  (cytosol)
   Genes: PLABR_RS08910 and PLABR_RS11365
   KEGG R03013

9. L-Histidinol:NAD+ oxidoreductase (rxn02159_c0), EC 1.1.1.23
   NAD + L-Histidinol ⇌ NADH + H+ + L-Histidinal  (cytosol)
   Genes: PLABR_RS17765
   KEGG R03012

10. L-Histidinal:NAD+ oxidoreductase (rxn00863_c0), EC 1.1.1.23
   H2O + NAD + L-Histidinal → NADH + 2 H+ + L-Histidine  (cytosol)
   Genes: PLABR_RS17765
   KEGG R01163

11. L-histidine ammonia-lyase (urocanate-forming) (rxn00867_c0), EC 4.3.1.3
   L-Histidine → NH3 + Urocanate  (cytosol)
   Genes: PLABR_RS15870
   KEGG R01168

12. Imidazole acetaldehyde:NAD+ oxidoreductase (rxn02853_c0), EC 1.2.1.3
   H2O + NAD + Imidazole acetaldehyde → NADH + 2 H+ + 4-Imidazoleacetate  (cytosol)
   Genes: PLABR_RS10895 and PLABR_RS00105 and PLABR_RS08405
   KEGG R04065